Peptide metabolism in Comamonas testosteroni KF 1
Subsystem of AGORA2 Comamonas testosteroni KF 1, a genome-scale metabolic model of Comamonas testosteroni KF 1, version 2.01. It holds 18 reactions and 4 genes.

1. Hydrolysis of L-alanyl-L-aspartate (ALAASP1c), EC 3.4.11.23
   L-alanyl-L-aspartate + Water <=> L-alanine + L-aspartate  (cytosol)
   Genes: (CTESDRAFT_RS06730 or CTESDRAFT_RS15710) or CTESDRAFT_RS08835 or CTESDRAFT_RS08110
   MetaNetX MNXR63966

2. Hydrolysis of L-alanyl-L-glutamine (ALAGLN1c), EC 3.4.11.23
   L-alanyl-L-glutamine + Water <=> L-alanine + L-glutamine  (cytosol)
   Genes: (CTESDRAFT_RS15710 or CTESDRAFT_RS06730) or CTESDRAFT_RS08835 or CTESDRAFT_RS08110
   MetaNetX MNXR63967

3. Hydrolysis of L-alanyl-L-glutamate (ALAGLU1c), EC 3.4.11.23
   L-alanyl-L-glutamate + Water <=> L-alanine + L-glutamate  (cytosol)
   Genes: (CTESDRAFT_RS15710 or CTESDRAFT_RS06730) or CTESDRAFT_RS08835 or CTESDRAFT_RS08110
   MetaNetX MNXR46338

4. Hydrolysis of L-alanylglycine (ALAGLY1c), EC 3.4.11.23
   L-alanylglycine + Water <=> L-alanine + Glycine  (cytosol)
   Genes: (CTESDRAFT_RS15710 or CTESDRAFT_RS06730) or CTESDRAFT_RS08835 or CTESDRAFT_RS08110
   MetaNetX MNXR63968

5. Hydrolysis of L-alanyl-L-histidine (ALAHIS1c), EC 3.4.11.23
   L-alanyl-L-histidine + Water <=> L-alanine + L-histidine  (cytosol)
   Genes: (CTESDRAFT_RS15710 or CTESDRAFT_RS06730) or CTESDRAFT_RS08835 or CTESDRAFT_RS08110
   MetaNetX MNXR63969

6. Hydrolysis of L-alanyl-L-leucine (ALALEU1c), EC 3.4.11.23
   L-alanyl-L-leucine + Water <=> L-alanine + L-leucine  (cytosol)
   Genes: (CTESDRAFT_RS06730 or CTESDRAFT_RS15710) or CTESDRAFT_RS08835 or CTESDRAFT_RS08110
   MetaNetX MNXR14387

7. Hydrolysis of L-alanyl-L-threonine (ALATHR1c), EC 3.4.11.23
   L-alanyl-L-threonine + Water <=> L-alanine + L-threonine  (cytosol)
   Genes: (CTESDRAFT_RS06730 or CTESDRAFT_RS15710) or CTESDRAFT_RS08835 or CTESDRAFT_RS08110
   MetaNetX MNXR80879

8. Hydrolysis of L-methionyl-L-alanine (METALA1c), EC 3.4.11.23
   Water + L-methionyl-L-alanine <=> L-alanine + L-methionine  (cytosol)
   Genes: (CTESDRAFT_RS06730 or CTESDRAFT_RS15710) or CTESDRAFT_RS08835 or CTESDRAFT_RS08110
   MetaNetX MNXR80876

9. Hydrolysis of Glycyl-L-methionine (GLYMET1c), EC 3.4.11.23
   Glycyl-L-methionine + Water <=> Glycine + L-methionine  (cytosol)
   Genes: (CTESDRAFT_RS06730 or CTESDRAFT_RS15710) or CTESDRAFT_RS08835 or CTESDRAFT_RS08110
   MetaNetX MNXR63965

10. Hydrolysis of Glycyl-L-asparagine (GLYASN1c), EC 3.4.11.23
   Glycyl-L-asparagine + Water <=> L-asparagine + Glycine  (cytosol)
   Genes: (CTESDRAFT_RS15710 or CTESDRAFT_RS06730) or CTESDRAFT_RS08835 or CTESDRAFT_RS08110
   MetaNetX MNXR63971

11. Hydrolysis of Glycyl-L-aspartate (GLYASP1c), EC 3.4.11.23
   Glycyl-L-aspartate + Water <=> L-aspartate + Glycine  (cytosol)
   Genes: (CTESDRAFT_RS06730 or CTESDRAFT_RS15710) or CTESDRAFT_RS08835 or CTESDRAFT_RS08110
   MetaNetX MNXR63975

12. Hydrolysis of Glycyl-L-glutamine (GLYGLN1c), EC 3.4.11.23
   Glycyl-L-glutamine + Water <=> L-glutamine + Glycine  (cytosol)
   Genes: (CTESDRAFT_RS15710 or CTESDRAFT_RS06730) or CTESDRAFT_RS08835 or CTESDRAFT_RS08110
   MetaNetX MNXR63972

13. Hydrolysis of Glycyl-L-glutamate (GLYGLU1c), EC 3.4.11.23
   Glycyl-L-glutamate + Water <=> L-glutamate + Glycine  (cytosol)
   Genes: (CTESDRAFT_RS06730 or CTESDRAFT_RS15710) or CTESDRAFT_RS08835 or CTESDRAFT_RS08110
   MetaNetX MNXR63973

14. Hydrolysis of Glycylleucine (GLYLEUHYDROc), EC 3.4.11.2
   Glycylleucine + Water <=> Glycine + L-leucine  (cytosol)
   Genes: (CTESDRAFT_RS06730 or CTESDRAFT_RS15710) or CTESDRAFT_RS08835 or CTESDRAFT_RS08110
   MetaNetX MNXR100349

15. Hydrolysis of Glycylphenylalanine (GLYPHEHYc), EC 3.4.11.2
   Glycylphenylalanine + Water <=> Glycine + L-phenylalanine  (cytosol)
   Genes: (CTESDRAFT_RS15710 or CTESDRAFT_RS06730) or CTESDRAFT_RS08835 or CTESDRAFT_RS08110
   MetaNetX MNXR100357

16. Hydrolysis of Prolylglycine (GLYPROPRO1c), EC 3.4.13.18
   Glycylproline + Water <=> Glycine + L-proline  (cytosol)
   Genes: (CTESDRAFT_RS06730 or CTESDRAFT_RS15710) or CTESDRAFT_RS08835 or CTESDRAFT_RS08110
   MetaNetX MNXR100360

17. Hydrolysis of Glycyl-L-tyrosine (GLYTYR1c), EC 3.4.11.23
   Glycyl-L-tyrosine + Water <=> Glycine + L-tyrosine  (cytosol)
   Genes: (CTESDRAFT_RS15710 or CTESDRAFT_RS06730) or CTESDRAFT_RS08835 or CTESDRAFT_RS08110
   MetaNetX MNXR29607

18. Gly-Cys aminopeptidase (AMPTASEGC)
   Gly-Cys + Water => L-cysteine + Glycine  (cytosol)
   Genes: (CTESDRAFT_RS15710 or CTESDRAFT_RS06730) or CTESDRAFT_RS08835 or CTESDRAFT_RS08110
   MetaNetX MNXR29604